A KEGG organism pathway
Organism: Limosilactobacillus reuteri I5007 (Prokaryotes > Bacteria > Bacilli > Limosilactobacillus)
Genes are placed on KEGG's reference pathway by orthology. The organism may not use every step.

[Reaction sequence 1]
Step 1: D-Fructose 6-phosphate => D-Glucosamine 6-phosphate. L-Glutamine + D-Fructose 6-phosphate <=> L-Glutamate + D-Glucosamine 6-phosphate (R00768, EC 2.6.1.16). Catalysed by glutamine---fructose-6-phosphate transaminase (isomerizing): LRI_1522.
Step 2: D-Glucosamine 6-phosphate => alpha-D-Glucosamine 1-phosphate. alpha-D-Glucosamine 1-phosphate <=> D-Glucosamine 6-phosphate (R02060, EC 5.4.2.10). Catalysed by phosphoglucosamine mutase: glmM (LRI_1523).
Step 3: alpha-D-Glucosamine 1-phosphate => N-Acetyl-alpha-D-glucosamine 1-phosphate. Acetyl-CoA + alpha-D-Glucosamine 1-phosphate <=> CoA + N-Acetyl-alpha-D-glucosamine 1-phosphate (R05332, EC 2.3.1.157). Catalysed by bifunctional UDP-N-acetylglucosamine pyrophosphorylase / glucosamine-1-phosphate N-acetyltransferase: glmU (LRI_1735).
Step 4: N-Acetyl-alpha-D-glucosamine 1-phosphate => UDP-N-acetyl-alpha-D-glucosamine. UTP + N-Acetyl-alpha-D-glucosamine 1-phosphate <=> Diphosphate + UDP-N-acetyl-alpha-D-glucosamine (R00416, EC 2.7.7.23). Catalysed by bifunctional UDP-N-acetylglucosamine pyrophosphorylase / glucosamine-1-phosphate N-acetyltransferase: glmU.
Step 5: UDP-N-acetyl-alpha-D-glucosamine => UDP-N-acetyl-3-(1-carboxyvinyl)-D-glucosamine. Phosphoenolpyruvate + UDP-N-acetyl-alpha-D-glucosamine <=> UDP-N-acetyl-3-(1-carboxyvinyl)-D-glucosamine + Orthophosphate (R00660, EC 2.5.1.7). Catalysed by UDP-N-acetylglucosamine 1-carboxyvinyltransferase: LRI_1449, LRI_1726.
Step 6: UDP-N-acetyl-3-(1-carboxyvinyl)-D-glucosamine => UDP-N-acetylmuramate. UDP-N-acetylmuramate + NAD+ <=> UDP-N-acetyl-3-(1-carboxyvinyl)-D-glucosamine + NADH + H+ (R03191, EC 1.3.1.98). Catalysed by UDP-N-acetylmuramate dehydrogenase: murB (LRI_1529). Alternatively: UDP-N-acetylmuramate + NADP+ <=> UDP-N-acetyl-3-(1-carboxyvinyl)-D-glucosamine + NADPH + H+ (R03192, EC 1.3.1.98). Catalysed by UDP-N-acetylmuramate dehydrogenase: murB.

[Reaction sequence 2]
Step 1: D-Glucose 1-phosphate => dTDP-glucose. dTTP + D-Glucose 1-phosphate <=> Diphosphate + dTDP-glucose (R02328, EC 2.7.7.24). Catalysed by glucose-1-phosphate thymidylyltransferase: LRI_0624.
Step 2: dTDP-glucose => dTDP-4-oxo-6-deoxy-D-glucose. dTDP-glucose <=> dTDP-4-oxo-6-deoxy-D-glucose + H2O (R06513, EC 4.2.1.46). Catalysed by dTDP-glucose 4,6-dehydratase: LRI_0626, LRI_0890.
Step 3: dTDP-4-oxo-6-deoxy-D-glucose <=> dTDP-4-dehydro-beta-L-rhamnose (R06514, EC 5.1.3.13). Catalysed by dTDP-4-dehydrorhamnose 3,5-epimerase: LRI_0625.
Step 4: dTDP-4-dehydro-beta-L-rhamnose => dTDP-L-rhamnose. dTDP-L-rhamnose + NADP+ <=> dTDP-4-dehydro-beta-L-rhamnose + NADPH + H+ (R02777, EC 1.1.1.133). Catalysed by dTDP-4-dehydrorhamnose reductase: LRI_0627.

[Reaction sequence 3]
Step 1: alpha-D-Glucose => alpha-D-Glucose 6-phosphate. ATP + alpha-D-Glucose <=> ADP + alpha-D-Glucose 6-phosphate (R01786, EC 2.7.1.2). Catalysed by glucokinase: LRI_0764.
Step 2: alpha-D-Glucose 6-phosphate => D-Glucose 1-phosphate. D-Glucose 1-phosphate <=> alpha-D-Glucose 6-phosphate (R00959, EC 5.4.2.2). Catalysed by phosphoglucomutase: LRI_1560.
Step 3: D-Glucose 1-phosphate => UDP-glucose. UTP + D-Glucose 1-phosphate <=> Diphosphate + UDP-glucose (R00289, EC 2.7.7.9). Catalysed by UTP--glucose-1-phosphate uridylyltransferase: LRI_1568.

[Reaction sequence 4]
Step 1: alpha-D-Galactose => alpha-D-Galactose 1-phosphate. ATP + alpha-D-Galactose <=> ADP + alpha-D-Galactose 1-phosphate (R01092, EC 2.7.1.6). Catalysed by galactokinase: LRI_0268.
Step 2: alpha-D-Galactose 1-phosphate => UDP-alpha-D-galactose. UDP-glucose + alpha-D-Galactose 1-phosphate <=> D-Glucose 1-phosphate + UDP-alpha-D-galactose (R00955, EC 2.7.7.12). Catalysed by UDPglucose--hexose-1-phosphate uridylyltransferase: LRI_0269.

[Reaction sequence 5]
Step 1: UDP-glucose <=> UDP-alpha-D-galactose (R00291, EC 5.1.3.2). Catalysed by UDP-glucose 4-epimerase: LRI_0877, LRI_1599.
Step 2: UDP-alpha-D-galactose <=> UDP-alpha-D-galactofuranose (R00505, EC 5.4.99.9). Catalysed by UDP-galactopyranose mutase: LRI_0609.

[Further reactions]
* UDP-N-acetyl-alpha-D-glucosamine <=> UDP-N-acetyl-D-mannosamine (R00420, EC 5.1.3.14). Catalysed by UDP-N-acetylglucosamine 2-epimerase (non-hydrolysing): LRI_0590, LRI_1626.
* alpha-D-Glucose 6-phosphate <=> D-Fructose 6-phosphate (R13199, EC 5.3.1.9). Catalysed by glucose-6-phosphate isomerase: pgi (LRI_1494).
* UDP-L-arabinose <=> UDP-L-arabinofuranose (R09009, EC 5.4.99.9). Catalysed by UDP-galactopyranose mutase: LRI_0609.
* D-Fructose => D-Fructose 6-phosphate. ATP + D-Fructose <=> ADP + D-Fructose 6-phosphate (R00760, EC 2.7.1.4). Catalysed by fructokinase: LRI_1061.

The pathway described above: Biosynthesis of nucleotide sugars - Limosilactobacillus reuteri I5007
KEGG pathway lrt01250
Class: Pathway map

[Modules complete in this genome]
* UDP-Glc biosynthesis, Glc => UDP-Glc (M00549)
* UDP-Gal biosynthesis, Gal => UDP-Gal (M00554)
* dTDP-L-Rha biosynthesis, Glc-1P => dTDP-L-Rha (M00793)
* UDP-GlcNAc biosynthesis, prokaryotes, Fru-6P => UDP-GlcNAc (M00909)
* UDP-MurNAc biosynthesis, Fru-6P => UDP-MurNAc (M00995)
* UDP-Galf biosynthesis, UDP-Glc => UDP-Galf (M01004)
